One subsystem of Path2Models BMID000000142405, a genome-scale metabolic model of Anabaena cylindrica (strain ATCC 27899 / PCC 7122): 6 reactions and 10 genes.
The model assigns no subsystems; reactions are grouped by the KEGG pathway of their KEGG reaction, so a group may be only a fragment of its pathway. Arrows are two-way because the pipeline did not curate directions.

1. ATP:alpha-D-glucose 6-phosphotransferase, EC 2.7.1.1, 2.7.1.2
   H(+) + alpha-D-glucose 6-phosphate(2-) + ADP ⇌ ATP + alpha-D-glucose  (intracellular)
   Genes: Anacy_1108 or Anacy_1455 or Anacy_1473 or Anacy_4790

2. alpha-D-Glucose 6-phosphate phosphohydrolase, EC 3.1.3.9
   H2O + alpha-D-glucose 6-phosphate(2-) ⇌ phosphate + alpha-D-glucose  (intracellular)
   Genes: Anacy_1108 or Anacy_1455 or Anacy_1473 or Anacy_4790

3. UDP-glucose 4-epimerase, EC 5.1.3.2
   UDP-D-glucose(2-) ⇌ UDP-alpha-D-galactose  (intracellular)
   Genes: Anacy_1441 or Anacy_1933 or Anacy_2281 or Anacy_6112

4. UDP-glucose:alpha-D-galactose-1-phosphate uridylyltransferase, EC 2.7.7.12
   alpha-D-galactose 1-phosphate(2-) + UDP-D-glucose(2-) ⇌ alpha-D-glucose 1-phosphate(2-) + UDP-alpha-D-galactose  (intracellular)
   Genes: Anacy_1929

5. UTP:alpha-D-galactose-1-phosphate uridylyltransferase, EC 2.7.7.10
   H(+) + diphosphate(3-) + UDP-alpha-D-galactose ⇌ H(+) + UTP (3-) + alpha-D-galactose 1-phosphate(2-)  (intracellular)
   Genes: Anacy_1929

6. ATP:D-galactose 1-phosphotransferase, EC 2.7.1.6
   H(+) + alpha-D-galactose 1-phosphate(2-) + ADP ⇌ ATP + D-galactopyranose  (intracellular)
   Genes: Anacy_1926

Subsystem: Galactose metabolism